A KEGG organism pathway
Organism: Clostridium tagluense (Prokaryotes > Bacteria > Clostridia > Clostridium)
The steps and any description are KEGG's general ones. This genome's genes are matched to them by orthology.

[Reactions]
Acetaldehyde => Acetyl-CoA. Acetaldehyde + CoA + NAD+ <=> Acetyl-CoA + NADH + H+ (R00228, EC 1.2.1.10). Catalysed by acetaldehyde dehydrogenase / alcohol dehydrogenase: adhE (LL095_10525).
2-Carboxy-2,5-dihydro-5-oxofuran-2-acetate => 2-Oxo-2,3-dihydrofuran-5-acetate. 2-Carboxy-2,5-dihydro-5-oxofuran-2-acetate <=> 2-Oxo-2,3-dihydrofuran-5-acetate + CO2 (R03470, EC 4.1.1.44). Catalysed by 4-carboxymuconolactone decarboxylase: LL095_24255, LL095_25020.
Phenol => 4-Hydroxybenzoate. 4-Hydroxybenzoate <=> Phenol + CO2 (R01238, EC 4.1.1.61). Catalysed by flavin prenyltransferase: LL095_12940.
1-Hydroxymethylnaphthalene => 1-Naphthaldehyde. 1-Hydroxymethylnaphthalene + NAD+ <=> 1-Naphthaldehyde + NADH + H+ (R06917, EC 1.1.1.1). Catalysed by acetaldehyde dehydrogenase / alcohol dehydrogenase: adhE.
(2-Naphthyl)methanol => 2-Naphthaldehyde. (2-Naphthyl)methanol + NAD+ <=> 2-Naphthaldehyde + NADH + H+ (R06927, EC 1.1.1.1). Catalysed by acetaldehyde dehydrogenase / alcohol dehydrogenase: adhE.

This pathway is Degradation of aromatic compounds - Clostridium tagluense.
KEGG pathway ctag01220
Class: Pathway map
